Citric Acid Cycle in Bacillus subtilis subsp. subtilis str. 168
Subsystem of al2.chip9-batch8.240401_constrained (YahyaFarooqi/AntiGEM), a genome-scale metabolic model of Bacillus subtilis subsp. subtilis str. 168. It holds 6 reactions and 12 genes.
The model file names no subsystems; reactions are grouped by the subsystem or pathway that their identifiers have in BiGG, VMH, KEGG or MetaCyc, so a group may be only a fragment of its pathway.

1. 2-Oxogluterate dehydrogenase (AKGDH), EC 1.2.1.52, 2.3.1.61, 1.8.1.4, 1.2.4.2
   2-Oxoglutarate + CoA + NAD+ → CO2 + NADH + Succinyl-CoA  (cytosol)
   Genes: odhA and odhB and pdhD

2. Succinyl-CoA synthetase (ADP-forming) (SUCOAS), EC 6.2.1.5
   ADP + Phosphate + Succinyl-CoA → ATP + CoA + Succinate  (cytosol)
   Genes: sucC and sucD

3. Succinate dehydrogenase (SUCD1), EC 1.3.5.1
   FAD + Succinate → FADH2 + Fumarate  (cytosol)
   Genes: sdhC and sdhA and sdhB

4. Fumarase (FUM), EC 4.2.1.2
   Fumarate + H2O → L-Malate  (cytosol)
   Genes: fumC

5. Malate dehydrogenase (MDH), EC 1.1.1.37, 1.1.1.299
   L-Malate + NAD+ → H+ + NADH + Oxaloacetate  (cytosol)
   Genes: mdh

6. Citrate synthase (CS), EC 2.3.3.16, 2.3.3.1, 2.3.3.3
   Acetyl-CoA + H2O + Oxaloacetate → Citrate + CoA + H+  (cytosol)
   Genes: citA or citZ Closed in the default model.